One subsystem of 450.90 (emmamglass/PATHGENN), a genome-scale metabolic model of Legionella longbeachae: 6 reactions and 9 genes.
The model file names no subsystems; reactions are grouped by the subsystem or pathway that their identifiers have in BiGG, VMH, KEGG or MetaCyc, so a group may be only a fragment of its pathway.
The model names genes by KEGG entries, such as llo:LLO_2760. These are probably homologs, not this organism's own genes.

reaction | equation | compartment | EC | gene rule | PMID
Udp-N-Acetylmuramoyl-L-Alanyl-D-Glutamyl-L-Lysine:Alanyl-D-Alanine Ligase (Adp-Forming) | UDP-N-acetylmuramoyl-L-alanyl-D-glutamyl-L-lysine + ATP + Ala-Ala ⇌ UDP-N-acetylmuramoyl-L-alanyl-D-glutamyl-L-lysyl-D-alanyl-D-alanine + ADP + Phosphate + H+ | cytosol | 6.3.2.10 | llo:LLO_2760 or hmo:HM1_1592 or halk:CUU95_12670 or net:Neut_0908 or dsf:UWK_01734 | -
Undecaprenyl-diphosphate phosphohydrolase | Bactoprenyl diphosphate + H2O → Phosphate + 2 H+ + Undecaprenylphosphate | cytosol | 3.6.1.27 | psed:DM292_00360 | -
Udpmurac(Oyl-L-Ala-D-Gamma-Glu-L-Lys-D-Ala-D-Ala):Undecaprenyl-Phosphate Phospho-N-Acetylmuramoyl-Pentapeptide-Transferase | UDPMurAc(oyl-L-Ala-D-gamma-Glu-L-Lys-D-Ala-D-Ala) + Undecaprenylphosphate ⇌ MurAc(oyl-L-Ala-D-gamma-Glu-L-Lys-D-Ala-D-Ala)-diphospho- undecaprenol + UMP | cytosol | 2.7.8.13 | llo:LLO_2759 | -
Udp-N-Acetylmuramoyl-L-Alanyl-Gamma-D-Glutamyl-Meso-2,6-Diaminopimeloyl-D-Alanyl-D-Alanine:Undecaprenyl-Phosphate Phospho-N-Acetylmuramoyl-Pentapeptide-Transferase | Undecaprenylphosphate + UDP-N-acetylmuramoyl-L-alanyl-D-glutamyl-6-carboxy-L-lysyl-D-alanyl- D-alanine ⇌ Undecaprenyl-diphospho-N-acetylmuramoyl-L-alanyl-D-glutamyl-meso-2-6-diaminopimeloyl-D-alanyl-D-alanine + UMP | cytosol | 2.7.8.13 | llo:LLO_2759 | -
Udp-N-Acetyl-D-Glucosamine:Undecaprenyl-Diphospho-N-Acetylmuramoyl-L-Alanyl-Gamma-D-Glutamyl-Meso-2,6-Diaminopimeloyl-D-Alanyl-D-Alanine 4-Beta-N-Acetylglucosaminlytransferase | Undecaprenyl-diphospho-N-acetylmuramoyl-L-alanyl-D-glutamyl-meso-2-6-diaminopimeloyl-D-alanyl-D-alanine + UDP-N-acetylglucosamine ⇌ Undecaprenyl-diphospho-N-acetylmuramoyl--N-acetylglucosamine-L-ala-D-glu-meso-2-6-diaminopimeloyl-D-ala-D-ala + UDP | cytosol | 2.4.1.227 | llo:LLO_2051 or lxy:O159_16300 | -
Udp-N-Acetyl-D-Glucosamine:N-Acetyl-Alpha-D-Muramyl(Oyl-L-Ala-Gamma-D-Glu-L-Lys-D-Ala-D-Ala)-Diphosphoundecaprenol 4-Beta-N-Acetylglucosaminlytransferase | UDP-N-acetylglucosamine + MurAc(oyl-L-Ala-D-gamma-Glu-L-Lys-D-Ala-D-Ala)-diphospho- undecaprenol ⇌ Undecaprenyl-diphospho-N-acetylmuramoyl-(N-acetylglucosamine)-L-alanyl-gamma-D-glutamyl-L-lysyl-D-alanyl-D-alanine + UDP | cytosol | 2.4.1.227 | llo:LLO_2051 or lxy:O159_16300 | -

Subsystem: Peptidoglycan biosynthesis